Biosynthesis of unsaturated fatty acids in Campylobacter jejuni subsp. jejuni PT14
Subsystem of Path2Models BMID000000142063, a genome-scale metabolic model of Campylobacter jejuni subsp. jejuni PT14. It holds 6 reactions and 6 genes.
The model assigns no subsystems; reactions are grouped by the KEGG pathway of their KEGG reaction, so a group may be only a fragment of its pathway. Arrows are two-way because the pipeline did not curate directions.

reaction | equation | compartment | EC | gene rule | PMID
R07765 | H(+) + NADH(2-) + (2E)-Octadecenoyl-[acp] <-> Octadecanoyl-[acyl-carrier protein] + NAD(+) | intracellular | 1.3.1.93 | A911_06810 | -
R07764 | H2O + (2E)-Octadecenoyl-[acp] <-> 3-Hydroxyoctadecanoyl-[acp] | intracellular | 4.2.1.134 | A911_01320 | -
R07763 | H(+) + 3-Oxostearoyl-[acp] + NADPH <-> 3-Hydroxyoctadecanoyl-[acp] + NADP(+) | intracellular | 1.1.1.100 | A911_02120 or A911_02375 | -
R07759 | H(+) + 3-oxooctadecanoyl-CoA(4-) + NADPH <-> 3-hydroxyoctadecanoyl-CoA(4-) + NADP(+) | intracellular | 1.1.1.-, 1.1.1.211, 1.1.1.330 | A911_02120 or A911_02375 | -
R07762 | CO(2) + 3-Oxostearoyl-[acp] + holo-[acyl-carrier protein] <-> carboxyacetyl-[acyl-carrier protein] + palmitoyl-[acyl-carrier protein] | intracellular | 2.3.1.179, 2.3.1.199, 2.3.1.41 | A911_02155 | -
Palmitoyl-CoA hydrolase | H2O + palmitoyl-CoA <-> H(+) + palmitate + CoA | intracellular | 3.1.2.2, 3.1.2.22 | A911_04420 | -